One subsystem of Path2Models BMID000000141304, a genome-scale metabolic model of Escherichia coli (strain K12 / DH10B): 1 reaction and 1 gene.
The model assigns no subsystems; reactions are grouped by the KEGG pathway of their KEGG reaction, so a group may be only a fragment of its pathway. Arrows are two-way because the pipeline did not curate directions.

1. R09105, EC 3.1.1.-
   H(+) + 4-hydroxybenzoate + hydroquinone <-> 4-Hydroxyphenyl-4-hydroxybenzoate + H2O  (intracellular)
   Genes: ECDH10B_0432

Subsystem: Bisphenol degradation